One subsystem of AGORA2 Salmonella enterica subsp enterica serovar Newport str CVM 33953, a genome-scale metabolic model of Salmonella enterica subsp enterica serovar Newport str CVM 33953, version 2.01: 4 reactions and 2 genes.

1. Coniferyl aldehyde:NADP oxidoreductase
   Coniferaldehyde + H2O + NADP+ <=> Ferulate + 2 H+ + NADPH  (cytosol)
   Genes: WP_000173208.1 or SEEN953_RS43890

2. Coniferyl aldehyde:NAD oxidoreductase
   Coniferaldehyde + H2O + NAD+ <=> Ferulate + 2 H+ + NADH  (cytosol)
   Genes: SEEN953_RS43890 or WP_000173208.1

3. sinapoyl aldehyde:NADP oxidoreductase
   H2O + NADP+ + Sinapaldehyde <=> 2 H+ + NADPH + Sinapate  (cytosol)
   Genes: WP_000173208.1 or SEEN953_RS43890

4. sinapoyl aldehyde:NAD oxidoreductase
   H2O + NAD+ + Sinapaldehyde <=> 2 H+ + NADH + Sinapate  (cytosol)
   Genes: SEEN953_RS43890 or WP_000173208.1

Genes: WP_000173208.1, SEEN953_RS43890

Subsystem: Phenylpropanoid biosynthesis